Riboflavin metabolism in Prevotella dentalis DSM 3688
Subsystem of KBase model GCF_000242335.1, a genome-scale metabolic model of Prevotella dentalis DSM 3688. It holds 9 reactions and 5 genes.
The model file names no subsystems; reactions are grouped by the subsystem or pathway that their identifiers have in BiGG, VMH, KEGG or MetaCyc, so a group may be only a fragment of its pathway.

1. D-ribulose 5-phosphate formate-lyase (L-3,4-dihydroxybutan-2-one 4-phosphate-forming) (rxn05040_c0), EC 4.1.99.12
   D-Ribulose5-phosphate → Formate + H+ + 3-4-dihydroxy-2-butanone4-phosphate  (cytosol)
   Genes: PREDE_RS01500

2. 5-amino-6-(D-ribitylamino)uracil butanedionetransferase (rxn03080_c0), EC 2.5.1.78
   4--1-D-Ribitylamino-5-aminouracil + 3-4-dihydroxy-2-butanone4-phosphate ⇌ 2 H2O + Phosphate + H+ + 6-7-Dimethyl-8--1-D-ribityllumazine  (cytosol)
   Genes: PREDE_RS11465

3. 6,7-Dimethyl-8-(1-D-ribityl)lumazine:6,7-dimethyl-8-(1-D-ribityl)lumazine 2,3-butanediyltransferase (rxn00048_c0), EC 2.5.1.9
   H+ + 2 6-7-Dimethyl-8--1-D-ribityllumazine → Riboflavin + 4--1-D-Ribitylamino-5-aminouracil  (cytosol)
   Genes: PREDE_RS09165

4. ATP:riboflavin 5'-phosphotransferase (rxn00392_c0), EC 2.7.1.26
   ATP + Riboflavin ⇌ ADP + FMN + H+  (cytosol)
   Genes: PREDE_RS00105

5. ATP:FMN adenylyltransferase (rxn00122_c0), EC 2.7.7.2
   ATP + FMN → PPi + FAD  (cytosol)
   Genes: PREDE_RS00105

6. GTP 7,8-8,9-dihydrolase (diphosphate-forming) (rxn00300_c0), EC 3.5.4.25
   3 H2O + GTP → PPi + Formate + 3 H+ + 2,5-Diamino-6-(5'-phosphoribosylamino)-4-pyrimidineone  (cytosol)
   Genes: PREDE_RS01500

7. 2,5-Diamino-6-hydroxy-4-(5-phosphoribosylamino)-pyrimidine 2-aminohydrolase (rxn02475_c0), EC 3.5.4.26
   H2O + H+ + 2,5-Diamino-6-(5'-phosphoribosylamino)-4-pyrimidineone → NH3 + 5-Amino-6--5-phosphoribosylaminouracil  (cytosol)
   Genes: PREDE_RS05990

8. 5-amino-6-(5-phosphoribitylamino)uracil:NADP+ 1'-oxidoreductase (rxn02474_c0), EC 1.1.1.193
   NADP + 5-Amino-6--5-phosphoribitylaminouracil ⇌ NADPH + H+ + 5-Amino-6--5-phosphoribosylaminouracil  (cytosol)
   Genes: PREDE_RS05990

9. pyrimidine phosphatase (rxn05039_c0), EC 3.1.3.-, 3.1.3.104
   H2O + 5-Amino-6--5-phosphoribitylaminouracil → Phosphate + 4--1-D-Ribitylamino-5-aminouracil  (cytosol)

Genes: PREDE_RS01500, PREDE_RS00105, PREDE_RS11465, PREDE_RS09165, PREDE_RS05990